Phenylalanine metabolism in Francisella tularensis subsp. tularensis (strain FSC 198)
Subsystem of Path2Models BMID000000141164, a genome-scale metabolic model of Francisella tularensis subsp. tularensis (strain FSC 198). It holds 6 reactions and 4 genes.
The model assigns no subsystems; reactions are grouped by the KEGG pathway of their KEGG reaction, so a group may be only a fragment of its pathway. Arrows are two-way because the pipeline did not curate directions.

1. L-Phenylalanine:2-oxoglutarate aminotransferase (MNXR32168_i), EC 2.6.1.1, 2.6.1.24, 2.6.1.42, 2.6.1.5, 2.6.1.57, 2.6.1.58, 2.6.1.60, 2.6.1.7, 2.6.1.9
   2-oxoglutarate + L-phenylalanine <-> keto-phenylpyruvate + L-glutamate  (intracellular)
   Genes: FTF0884c or FTF1165c

2. L-phenylalanine:NAD+ oxidoreductase (deaminating) (MNXR7121_i), EC 1.4.1.20, 1.4.1.9
   H2O + NAD(+) + L-phenylalanine <-> H(+) + NADH(2-) + NH4(+) + keto-phenylpyruvate  (intracellular)
   Genes: FTF0884c or FTF1165c

3. L-Phenylalanine:oxygen oxidoreductase (deaminating) (MNXR10200_i), EC 1.4.3.2
   H2O + dioxygen + L-phenylalanine <-> NH4(+) + keto-phenylpyruvate + hydrogen peroxide  (intracellular)
   Genes: FTF0884c or FTF1165c

4. L-phenylalanine:pyruvate aminotransferase (MNXR8072_i), EC 2.6.1.58
   pyruvate + L-phenylalanine <-> keto-phenylpyruvate + L-alanine zwitterion  (intracellular)
   Genes: FTF0884c or FTF1165c

5. L-Phenylalanine:oxygen 2-oxidoreductase (decarboxylating) (MNXR59176_i), EC 1.11.1.21, 1.11.1.7
   dioxygen + L-phenylalanine <-> CO(2) + 2-phenylacetamide  (intracellular)
   Genes: FTF0721c

6. Succinyl-CoA:acetyl-CoA C-acyltransferase (MNXR209_i), EC 2.3.1.-, 2.3.1.16, 2.3.1.174
   CoA + 3-oxoadipyl-CoA(5-) <-> acetyl-CoA(4-) + succinyl-CoA(5-)  (intracellular)
   Genes: FTF1531